Methane metabolism in Pseudomonas monteilii NBRC 103158
Subsystem of AGORA2 Pseudomonas monteilii NBRC 103158, a genome-scale metabolic model of Pseudomonas monteilii NBRC 103158, version 2.01. It holds 3 reactions and 4 genes.
Reactions are grouped by the subsystem they have in other AGORA2 strains.

reaction | equation | compartment | EC | gene rule | PMID
FALDH2: formaldehyde dehydrogenase | hydroxymethylglutathione + NAD+ <=> S-formylglutathionate(1-) + H+ + NADH | cytoplasm | 1.1.1, 1.1.1.284 | g.242449.CDS.1767 or g.242449.CDS.4129 or g.242449.CDS.1662 | -
SHMGTyOX: S-(hydroxymethyl)glutathione:NADP+ oxidoreductase | S-(hydroxymethyl)glutathione(1-) + NADP+ <=> S-formylglutathionate(1-) + H+ + NADPH | cytoplasm | 1.1.1.284 | g.242449.CDS.1767 or g.242449.CDS.4129 or g.242449.CDS.1662 | -
MCOX2: 5,10-Methylenetetrahydromethanopterin:coenzyme-F420 oxidoreductase | Reduced coenzyme F420 + 5,10-Methylenetetrahydromethanopterin <=> Coenzyme F420 + 5-Methyl-5,6,7,8-tetrahydromethanopterin | cytoplasm | 1.5.98.2 | g.242449.CDS.3627 | -